Phosphatidylcholine Biosynthesis PC(18:4(6Z,9Z,12Z,15Z)/14:0) (SMP0150184, PW151853)

Organism: Bos taurus
Category: Metabolite Pathway / Metabolic
Propagated by homology from SMP0014534

Summary:
Phosphatidylcholines (PC) are a class of phospholipids that incorporate a phosphocholine headgroup into a diacylglycerol backbone. They are the most abundant phospholipid in eukaryotic cell membranes and has both structural and signalling roles. In eukaryotes, there exist two phosphatidylcholine biosynthesis pathways: the Kennedy pathway and the methylation pathway. The Kennedy pathway begins with the direct phosphorylation of free choline into phosphocholine followed by conversion into CDP-choline and subsequently phosphatidylcholine. It is the major synthesis route in animals. The methylation pathway involves the 3 successive methylations of phosphatidylethanolamine to form phosphatidylcholine. The first reaction of the Kennedy pathway involves the cytosol-localized enzyme choline/ethanolamine kinase catalyzing the conversion of choline into phosphocholine. Second, choline-phosphate cytidylyltransferase, localized to the endoplasmic reticulum membrane, catalyzes the conversion of phosphocholine to CDP-choline. Last, choline/ethanolaminephosphotransferase catalyzes phosphatidylcholine biosynthesis from CDP-choline. It requires either magnesium or manganese ions as cofactors. A parallel Kennedy pathway forms phosphatidylethanolamine from ethanolamine - the only difference being a different enzyme, ethanolamine-phosphate cytidylyltransferase, catalyzing the second step. Phosphatidylethanolamine is also synthesized from phosphatidylserine in the mitochondrial membrane by phosphatidylserine decarboxylase. Phosphatidylethanolamine funnels into the methylation pathway in which phosphatidylethanolamine N-methyltransferase (PEMT) then catalyzes three sequential N-methylation steps to convert phosphatidylethanolamine to phosphatidylcholine. PEMT uses S-adenosyl-L-methionine as a methyl donor.

Reactions among these elements:
1. Ethanolamine + Adenosine triphosphate => O-Phosphoethanolamine + Adenosine diphosphate + Hydrogen Ion; catalyst: Choline/ethanolamine kinase
2. Cytidine triphosphate + O-Phosphoethanolamine => Pyrophosphate + CDP-ethanolamine; catalyst: Ethanolamine-phosphate cytidylyltransferase (PCYT2)
3. CDP-ethanolamine + DG(18:4(6Z,9Z,12Z,15Z)/14:0/0:0) => Cytidine monophosphate + PE(18:4(6Z,9Z,12Z,15Z)/14:0); catalyst: Choline/ethanolaminephosphotransferase
4. S-Adenosylmethionine + PE(18:4(6Z,9Z,12Z,15Z)/14:0) => S-Adenosylhomocysteine + PE-NMe(18:4(6Z,9Z,12Z,15Z)/14:0); catalyst: Phosphatidylethanolamine N-methyltransferase
5. PE-NMe(18:4(6Z,9Z,12Z,15Z)/14:0) + S-Adenosylmethionine => PE-NMe2(18:4(6Z,9Z,12Z,15Z)/14:0) + S-Adenosylhomocysteine; catalyst: Phosphatidylethanolamine N-methyltransferase
6. S-Adenosylmethionine + PE-NMe2(18:4(6Z,9Z,12Z,15Z)/14:0) => S-Adenosylhomocysteine + PC(18:4(6Z,9Z,12Z,15Z)/14:0); catalyst: Phosphatidylethanolamine N-methyltransferase
7. Choline + Adenosine triphosphate => Phosphorylcholine + Adenosine diphosphate; catalyst: Choline/ethanolamine kinase
8. Phosphorylcholine + Cytidine triphosphate + Hydrogen Ion => CDP-Choline + Pyrophosphate; catalyst: Choline-phosphate cytidylyltransferase (PCYT2)
9. CDP-Choline + DG(18:4(6Z,9Z,12Z,15Z)/14:0/0:0) => Cytidine monophosphate + Hydrogen Ion + PC(18:4(6Z,9Z,12Z,15Z)/14:0); catalyst: Choline/ethanolaminephosphotransferase
10. Phosphorylcholine => CDP-Choline; catalyst: Choline-phosphate cytidylyltransferase A (PCYT2)
11. PS(18:4(6Z,9Z,12Z,15Z)/14:0) => PE(18:4(6Z,9Z,12Z,15Z)/14:0) + Carbon dioxide; catalyst: Phosphatidylserine decarboxylase

Proteins:
Ethanolamine-phosphate cytidylyltransferase (PCYT2, Q5EA75); Phosphatidylethanolamine N-methyltransferase (PEMT, Q7YRH6); Choline-phosphate cytidylyltransferase; Choline/ethanolamine kinase; Choline/EthanolaminePhosphoTransferase

Genes in the diagram:
CHKA, CHPT1

Metabolites:
Adenosine diphosphate; Adenosine triphosphate; Carbon dioxide; CDP-Choline; CDP-ethanolamine; Choline; Cytidine monophosphate; Cytidine triphosphate; DG(18:4(6Z,9Z,12Z,15Z)/14:0/0:0); Ethanolamine; Hydrogen Ion; O-Phosphoethanolamine; PC(18:4(6Z,9Z,12Z,15Z)/14:0); PE(18:4(6Z,9Z,12Z,15Z)/14:0); PE-NMe(18:4(6Z,9Z,12Z,15Z)/14:0); PE-NMe2(18:4(6Z,9Z,12Z,15Z)/14:0); Phosphorylcholine; PS(18:4(6Z,9Z,12Z,15Z)/14:0); Pyrophosphate; S-Adenosylhomocysteine; S-Adenosylmethionine

References:
PMID 16305752, PMID 19393038, PMID 6859873